Cardiolipin Biosynthesis CL(14:0/14:1(9Z)/18:1(9Z)/26:0) (SMP0007779, PW008637)

Organism: Saccharomyces cerevisiae
Category: Metabolite Pathway / Metabolic

Description:
The biosynthesis of cardiolipin (CL) begins in the endoplasmic reticulum. Glycerone phosphate interacts with an NADPH resulting in the release of NADP and glycerol 3-phosphate. Glycerol 3-phosphate reacts with glycerol-3-phosphate O-acyltransferase resulting in the release of 1-acyl-sn-glycerol 3-phosphate (lysophosphatidic acid or LysoPA). The resulting compound reacts with an acyl-CoA via lysophosphatidate acyltransferase, resulting in the release of a phosphatidic acid (PA or 1,2-diacyl-sn-glycerol 3-phosphate). Phosphatidic acid is transported to the mitochondrial outer membrane. Once in, it gets transported into the mitochondrial inner membrane. The phosphatidic acid reacts with cytidine triphosphate through a phosphatidate cytidyltransferase resulting in the release of a CDP-diacylglycerol (CDP-DG). The resulting compound reacts with a glycerol 3-phosphate through a CDP-diacylglycerol-glycerol-3-phosphate 3-phosphatidyltransferase resulting in the release of cytidine monophosphate and phosphatidylglycerophosphate (PGP). PGP reacts with phosphatidylglycerophosphatase GEP4 resulting in the release of phosphatidylglycerol (PG). PG reacts with a CDP-DG through a cardiolipin synthase resulting in the release of CL and cytidine monophosphate. Cardiolipin remodelling begins with the removal of an acyl chain to form 1-monolysocardiolipin (1-MLCL) via the lipase Cld1p. This is followed by the enzyme Taz1p transferring an acyl chain from a phospholipid (e.g. phosphatidylcholine) to reform cardiolipin.

Steps:
1. Hydrogen Ion + Glycerone phosphate + NADPH => NADP + Glycerol 3-phosphate
2. (2E)-Hexadecenoyl-CoA + Glycerol 3-phosphate => Coenzyme A + 1-palmitoylglycerol 3-phosphate; catalysed by Glycerol-3-phosphate O-acyltransferase (GPT2, SCT1)
3. Palmityl-CoA + 1-palmitoylglycerol 3-phosphate => Coenzyme A + PA(14:0/14:1(9Z)); catalysed by oleoyl-CoA: lysophosphatidate acyltransferase (LOA1, ALE1, TGL4, SLC1, TGL5)
4. Transport: PA(14:0/14:1(9Z)) [Mitochondrial Outer Membrane] => PA(14:0/14:1(9Z)) [Inner Membrane]; transporter: Ups1/Mdm35p heterodimer (UPS1, MDM35)
5. Transport: PA(14:0/14:1(9Z)) [Endoplasmic Reticulum] => PA(14:0/14:1(9Z)) [Mitochondrial Outer Membrane]; transporter: ERMES COMPLEX (MMM1, MDM12, MDM10, MDM34)
6. PA(14:0/14:1(9Z)) + Cytidine triphosphate + Hydrogen Ion => CDP-DG(14:0/14:1(9Z)) + Pyrophosphate; catalysed by Phosphatidate cytidylyltransferase (CDS1, TAM41); EC 2.7.7.41
7. CDP-DG(14:0/14:1(9Z)) + Glycerol 3-phosphate => Cytidine monophosphate + PGP(16:0/16:0) + Hydrogen Ion; catalysed by CDP-diacylglycerol--glycerol-3-phosphate 3-phosphatidyltransferase (PGS1); EC 2.7.8.5
8. Water + PGP(16:0/16:0) => PG(16:0/16:0) + Phosphate; catalysed by Phosphatidylglycerophosphatase GEP4, mitochondrial (GEP4); EC 3.1.3.27
9. PG(16:0/16:0) + CDP-DG(18:1(9Z)/26:0) => Cytidine monophosphate + Hydrogen Ion + CL(14:0/14:1(9Z)/18:1(9Z)/26:0); catalysed by Cardiolipin synthase (CMP-forming) (CRD1); EC 2.7.8.41
10. CL(14:0/14:1(9Z)/18:1(9Z)/26:0) => CL(14:0/14:1(9Z)/18:1(9Z)/26:0) (the change is not specified)
11. CL(14:0/14:1(9Z)/18:1(9Z)/26:0) => 1-MLCL(0:0/14:0/14:1(9Z)/18:1(9Z)); catalysed by lipase Cldp1 (CENPK1137D_3078)
12. 1-MLCL(0:0/14:0/14:1(9Z)/18:1(9Z)) => 2-MLCL(14:0/14:1(9Z)/18:1(9Z)/0:0)
13. 2-MLCL(14:0/14:1(9Z)/18:1(9Z)/0:0) => 2-MLCL(14:0/14:1(9Z)/18:1(9Z)/0:0) (the change is not specified)
14. 2-MLCL(14:0/14:1(9Z)/18:1(9Z)/0:0) => CL(14:0/14:1(9Z)/18:1(9Z)/26:0); catalysed by transacylase Taz1p (CENPK1137D_1833)

Proteins:
Glycerol-3-phosphate O-acyltransferase 2 (GPT2, P36148); Glycerol-3-phosphate O-acyltransferase 1 (SCT1, P32784); acyl-CoA:lyso-phospholipid acyltransferase (ALE1, Q08548); Probable 1-acyl-sn-glycerol-3-phosphate acyltransferase (SLC1, P33333); Lipase 4 (TGL4, P36165); Lysophosphatidic acid:oleoyl-CoA acyltransferase 1 (LOA1, Q06508); Lipase 5 (TGL5, Q12043); CDP-diacylglycerol--glycerol-3-phosphate 3-phosphatidyltransferase (PGS1, P25578); Phosphatidate cytidylyltransferase, mitochondrial (TAM41, P53230); Phosphatidylglycerophosphatase GEP4, mitochondrial (GEP4, P38812); Protein UPS1, mitochondrial (UPS1, Q05776); Mitochondrial distribution and morphology protein 34 (MDM34, P53083); Phosphatidate cytidylyltransferase (CDS1, P38221); Mitochondrial distribution and morphology protein 35 (MDM35, O60200); Maintenance of mitochondrial morphology protein 1 (MMM1, P41800); Mitochondrial distribution and morphology protein 10 (MDM10, P18409); Mitochondrial distribution and morphology protein 12 (MDM12, Q92328); Cardiolipin synthase (CMP-forming) (CRD1, Q07560); lipase Cldp1 (CENPK1137D_3078, N1P9W4); transacylase Taz1p (CENPK1137D_1833, N1NWI7)

Metabolites:
(2E)-Hexadecenoyl-CoA; 1-MLCL(0:0/14:0/14:1(9Z)/18:1(9Z)); 1-palmitoylglycerol 3-phosphate; 2-MLCL(14:0/14:1(9Z)/18:1(9Z)/0:0); CDP-DG(14:0/14:1(9Z)); CDP-DG(18:1(9Z)/26:0); CL(14:0/14:1(9Z)/18:1(9Z)/26:0); Coenzyme A; Cytidine monophosphate; Cytidine triphosphate; Glycerol 3-phosphate; Glycerone phosphate; Hydrogen Ion; NADP; NADPH; PA(14:0/14:1(9Z)); PG(16:0/16:0); PGP(16:0/16:0); Palmityl-CoA; Phosphate; Pyrophosphate; Water

References:
PMID 8196651, PMID 7961476, PMID 15210723, PMID 7476212, PMID 8789261, PMID 9169874, PMID 11544256, PMID 8196765, PMID 24374639, PMID 7608137, PMID 1332308, PMID 8972579, PMID 8203164